Transport in an organism or community that the file does not name (part 2 of 2)
Subsystem of Ochrobactrum_A_rhizosphaerae_MAG_02__testmultiplegenomes.RAST.fbamodel (TheMEMOLab/SalmonMicrobialGenomeAtlas_SMGA), a genome-scale metabolic model of an organism or community that the file does not name. It holds 139 reactions and 275 genes.
The model file names no subsystems; reactions are grouped by the subsystem or pathway that their identifiers have in BiGG, VMH, KEGG or MetaCyc, so a group may be only a fragment of its pathway.

62. ATP phosphohydrolase disaccharide importing (rxn05608_c0), EC 3.6.3.18
   H2O [cytosol_0] + ATP [cytosol_0] + Amylotriose [extracellular_0] → ADP [cytosol_0] + Phosphate [cytosol_0] + H+ [cytosol_0] + Amylotriose [cytosol_0]
   Genes: Ochrobactrum_A_rhizosphaerae_MAG_02__testmultiplegenomes.RAST.CDS.1658

63. Heme transport via ABC system (rxn05148_c0)
   H2O [cytosol_0] + ATP [cytosol_0] + Heme [extracellular_0] → ADP [cytosol_0] + Phosphate [cytosol_0] + Heme [cytosol_0] + H+ [cytosol_0]
   Genes: Ochrobactrum_A_rhizosphaerae_MAG_02__testmultiplegenomes.RAST.CDS.2965 or Ochrobactrum_A_rhizosphaerae_MAG_02__testmultiplegenomes.RAST.CDS.2964 or Ochrobactrum_A_rhizosphaerae_MAG_02__testmultiplegenomes.RAST.CDS.2966 or Ochrobactrum_A_rhizosphaerae_MAG_02__testmultiplegenomes.RAST.CDS.2963

64. D alanine transport via proton symport (rxn05494_c0), EC 2.A.3.1.-
   H+ [extracellular_0] + D-Alanine [extracellular_0] ⇌ H+ [cytosol_0] + D-Alanine [cytosol_0]
   Genes: Ochrobactrum_A_rhizosphaerae_MAG_02__testmultiplegenomes.RAST.CDS.1871 or Ochrobactrum_A_rhizosphaerae_MAG_02__testmultiplegenomes.RAST.CDS.1871

65. D-galactose transport in via proton symport (rxn05566_c0)
   H+ [extracellular_0] + Galactose [extracellular_0] ⇌ H+ [cytosol_0] + Galactose [cytosol_0]
   Genes: Ochrobactrum_A_rhizosphaerae_MAG_02__testmultiplegenomes.RAST.CDS.199

66. cytosine transport in via proton symport (rxn05527_c0)
   H+ [extracellular_0] + Cytosine [extracellular_0] ⇌ H+ [cytosol_0] + Cytosine [cytosol_0]
   Genes: Ochrobactrum_A_rhizosphaerae_MAG_02__testmultiplegenomes.RAST.CDS.433

67. ATP phosphohydrolase polar amino acid importing (rxn05152_c0), EC 3.6.3.21
   H2O [cytosol_0] + ATP [cytosol_0] + L-Aspartate [extracellular_0] → ADP [cytosol_0] + Phosphate [cytosol_0] + L-Aspartate [cytosol_0] + H+ [cytosol_0]
   Genes: Ochrobactrum_A_rhizosphaerae_MAG_02__testmultiplegenomes.RAST.CDS.494

68. Aspartate-H+ symport (rxn05217_c0)
   L-Aspartate [extracellular_0] + H+ [extracellular_0] ⇌ H+ [cytosol_0] + L-Aspartate [cytosol_0]
   Genes: unknown gene

69. K plus importing ATPase (rxn08762_c0), EC 3.6.3.10, 3.6.3.12, 7.2.2.d
   H2O [cytosol_0] + ATP [cytosol_0] + K+ [extracellular_0] → ADP [cytosol_0] + Phosphate [cytosol_0] + H+ [cytosol_0] + K+ [cytosol_0]
   Genes: Ochrobactrum_A_rhizosphaerae_MAG_02__testmultiplegenomes.RAST.CDS.3162 or Ochrobactrum_A_rhizosphaerae_MAG_02__testmultiplegenomes.RAST.CDS.3163 or Ochrobactrum_A_rhizosphaerae_MAG_02__testmultiplegenomes.RAST.CDS.3160

70. Thiamine transporter (rxn09657_c0)
   H+ [extracellular_0] + Thiamin [extracellular_0] ⇌ H+ [cytosol_0] + Thiamin [cytosol_0]
   Genes: Ochrobactrum_A_rhizosphaerae_MAG_02__testmultiplegenomes.RAST.CDS.433

71. iron (II) transport via diffusion (extracellular to periplasm) (rxn08475_c0)
   Fe2+ [cytosol_0] ⇌ Fe2+ [extracellular_0]
   Genes: Ochrobactrum_A_rhizosphaerae_MAG_02__testmultiplegenomes.RAST.CDS.406

72. Maltose-ABC transport (rxn05170_c0), EC 3.6.3.18, 3.6.3.19, 3.A.1.1.-
   H2O [cytosol_0] + ATP [cytosol_0] + Maltose [extracellular_0] → ADP [cytosol_0] + Phosphate [cytosol_0] + H+ [cytosol_0] + Maltose [cytosol_0]
   Genes: Ochrobactrum_A_rhizosphaerae_MAG_02__testmultiplegenomes.RAST.CDS.1655 or (Ochrobactrum_A_rhizosphaerae_MAG_02__testmultiplegenomes.RAST.CDS.912 or Ochrobactrum_A_rhizosphaerae_MAG_02__testmultiplegenomes.RAST.CDS.537 or Ochrobactrum_A_rhizosphaerae_MAG_02__testmultiplegenomes.RAST.CDS.3380 or Ochrobactrum_A_rhizosphaerae_MAG_02__testmultiplegenomes.RAST.CDS.2854 or Ochrobactrum_A_rhizosphaerae_MAG_02__testmultiplegenomes.RAST.CDS.3201 or Ochrobactrum_A_rhizosphaerae_MAG_02__testmultiplegenomes.RAST.CDS.3333 or Ochrobactrum_A_rhizosphaerae_MAG_02__testmultiplegenomes.RAST.CDS.1104 or Ochrobactrum_A_rhizosphaerae_MAG_02__testmultiplegenomes.RAST.CDS.1358 or Ochrobactrum_A_rhizosphaerae_MAG_02__testmultiplegenomes.RAST.CDS.512 or Ochrobactrum_A_rhizosphaerae_MAG_02__testmultiplegenomes.RAST.CDS.3517) or Ochrobactrum_A_rhizosphaerae_MAG_02__testmultiplegenomes.RAST.CDS.1656 or (Ochrobactrum_A_rhizosphaerae_MAG_02__testmultiplegenomes.RAST.CDS.3202 or Ochrobactrum_A_rhizosphaerae_MAG_02__testmultiplegenomes.RAST.CDS.2855 or Ochrobactrum_A_rhizosphaerae_MAG_02__testmultiplegenomes.RAST.CDS.3601 or Ochrobactrum_A_rhizosphaerae_MAG_02__testmultiplegenomes.RAST.CDS.1104 or Ochrobactrum_A_rhizosphaerae_MAG_02__testmultiplegenomes.RAST.CDS.537 or Ochrobactrum_A_rhizosphaerae_MAG_02__testmultiplegenomes.RAST.CDS.1359 or Ochrobactrum_A_rhizosphaerae_MAG_02__testmultiplegenomes.RAST.CDS.3518 or Ochrobactrum_A_rhizosphaerae_MAG_02__testmultiplegenomes.RAST.CDS.513 or Ochrobactrum_A_rhizosphaerae_MAG_02__testmultiplegenomes.RAST.CDS.3528 or Ochrobactrum_A_rhizosphaerae_MAG_02__testmultiplegenomes.RAST.CDS.3379) or Ochrobactrum_A_rhizosphaerae_MAG_02__testmultiplegenomes.RAST.CDS.1658 or (Ochrobactrum_A_rhizosphaerae_MAG_02__testmultiplegenomes.RAST.CDS.1657 or Ochrobactrum_A_rhizosphaerae_MAG_02__testmultiplegenomes.RAST.CDS.3529)

73. ATP phosphohydrolase polar amino acid importing (rxn05146_c0), EC 3.6.3.21
   H2O [cytosol_0] + ATP [cytosol_0] + L-Glutamate [extracellular_0] → ADP [cytosol_0] + Phosphate [cytosol_0] + L-Glutamate [cytosol_0] + H+ [cytosol_0]
   Genes: Ochrobactrum_A_rhizosphaerae_MAG_02__testmultiplegenomes.RAST.CDS.494

74. GLUt2 (rxn05297_c0)
   H+ [extracellular_0] + L-Glutamate [extracellular_0] ⇌ L-Glutamate [cytosol_0] + H+ [cytosol_0]
   Genes: unknown gene

75. ecotine transport in via ABC system (rxn05550_c0)
   H2O [cytosol_0] + ATP [cytosol_0] + Ectoine [extracellular_0] → ADP [cytosol_0] + Phosphate [cytosol_0] + H+ [cytosol_0] + Ectoine [cytosol_0]
   Genes: Ochrobactrum_A_rhizosphaerae_MAG_02__testmultiplegenomes.RAST.CDS.1125 or Ochrobactrum_A_rhizosphaerae_MAG_02__testmultiplegenomes.RAST.CDS.1126 or Ochrobactrum_A_rhizosphaerae_MAG_02__testmultiplegenomes.RAST.CDS.1124 or Ochrobactrum_A_rhizosphaerae_MAG_02__testmultiplegenomes.RAST.CDS.1127

76. Glycine betaine transport via ABC system (rxn05181_c0), EC 3.A.1.12.-
   H2O [cytosol_0] + ATP [cytosol_0] + BET [extracellular_0] → ADP [cytosol_0] + Phosphate [cytosol_0] + H+ [cytosol_0] + BET [cytosol_0]
   Genes: Ochrobactrum_A_rhizosphaerae_MAG_02__testmultiplegenomes.RAST.CDS.2864 or Ochrobactrum_A_rhizosphaerae_MAG_02__testmultiplegenomes.RAST.CDS.2862 or Ochrobactrum_A_rhizosphaerae_MAG_02__testmultiplegenomes.RAST.CDS.2863

77. Glycine betaine transport via proton symport reversible (rxn05579_c0), EC 2.A.1.6.-
   H+ [extracellular_0] + BET [extracellular_0] ⇌ H+ [cytosol_0] + BET [cytosol_0]
   Genes: Ochrobactrum_A_rhizosphaerae_MAG_02__testmultiplegenomes.RAST.CDS.3341 or Ochrobactrum_A_rhizosphaerae_MAG_02__testmultiplegenomes.RAST.CDS.1256

78. sulfate transporting ATPase (rxn05153_c0), EC 3.6.3.25
   H2O [cytosol_0] + ATP [cytosol_0] + Sulfate [extracellular_0] → ADP [cytosol_0] + Phosphate [cytosol_0] + Sulfate [cytosol_0] + H+ [cytosol_0]
   Genes: (Ochrobactrum_A_rhizosphaerae_MAG_02__testmultiplegenomes.RAST.CDS.1299 or Ochrobactrum_A_rhizosphaerae_MAG_02__testmultiplegenomes.RAST.CDS.1541) and (Ochrobactrum_A_rhizosphaerae_MAG_02__testmultiplegenomes.RAST.CDS.1543 or Ochrobactrum_A_rhizosphaerae_MAG_02__testmultiplegenomes.RAST.CDS.1301) and (Ochrobactrum_A_rhizosphaerae_MAG_02__testmultiplegenomes.RAST.CDS.1300 or Ochrobactrum_A_rhizosphaerae_MAG_02__testmultiplegenomes.RAST.CDS.1542) and Ochrobactrum_A_rhizosphaerae_MAG_02__testmultiplegenomes.RAST.CDS.1302

79. ATP phosphohydrolase ferric ion transporting (rxn05195_c0), EC 3.6.3.30, 7.2.2.e
   H2O [cytosol_0] + ATP [cytosol_0] + fe3 [extracellular_0] → ADP [cytosol_0] + Phosphate [cytosol_0] + H+ [cytosol_0] + fe3 [cytosol_0]
   Genes: unknown gene

80. phosphonate transporting ATPase (rxn13892_c0), EC 3.6.3.28, 7.3.2.2
   H2O [cytosol_0] + ATP [cytosol_0] + Phosphonate [extracellular_0] → ADP [cytosol_0] + Phosphate [cytosol_0] + H+ [cytosol_0] + Phosphonate [cytosol_0]
   Genes: Ochrobactrum_A_rhizosphaerae_MAG_02__testmultiplegenomes.RAST.CDS.1939 or Ochrobactrum_A_rhizosphaerae_MAG_02__testmultiplegenomes.RAST.CDS.1936 or Ochrobactrum_A_rhizosphaerae_MAG_02__testmultiplegenomes.RAST.CDS.1937 or Ochrobactrum_A_rhizosphaerae_MAG_02__testmultiplegenomes.RAST.CDS.1938

81. manganese transport in via proton symport (rxn05618_c0), EC 2.A.55.-.-
   Mn2+ [extracellular_0] + H+ [extracellular_0] → Mn2+ [cytosol_0] + H+ [cytosol_0]
   Genes: Ochrobactrum_A_rhizosphaerae_MAG_02__testmultiplegenomes.RAST.CDS.1277

82. L-methionine S-oxide transport via ABC system (rxn05613_c0)
   H2O [cytosol_0] + ATP [cytosol_0] + L-Methionine S-oxide [extracellular_0] → ADP [cytosol_0] + Phosphate [cytosol_0] + H+ [cytosol_0] + L-Methionine S-oxide [cytosol_0]
   Genes: (Ochrobactrum_A_rhizosphaerae_MAG_02__testmultiplegenomes.RAST.CDS.2580 or Ochrobactrum_A_rhizosphaerae_MAG_02__testmultiplegenomes.RAST.CDS.554) and (Ochrobactrum_A_rhizosphaerae_MAG_02__testmultiplegenomes.RAST.CDS.2578 or Ochrobactrum_A_rhizosphaerae_MAG_02__testmultiplegenomes.RAST.CDS.1168 or Ochrobactrum_A_rhizosphaerae_MAG_02__testmultiplegenomes.RAST.CDS.552)

83. chloride (Cl-1) transport via diffusion (extracellular to periplasm) (rxn08234_c0)
   Cl- [cytosol_0] ⇌ Cl- [extracellular_0]
   Genes: Ochrobactrum_A_rhizosphaerae_MAG_02__testmultiplegenomes.RAST.CDS.3664 or Ochrobactrum_A_rhizosphaerae_MAG_02__testmultiplegenomes.RAST.CDS.3664

84. Mercury (Hg+2) ABC transporter (periplasm) (rxn08715_c0)
   H2O [cytosol_0] + ATP [cytosol_0] + Hg2+ [cytosol_0] → ADP [cytosol_0] + Phosphate [cytosol_0] + H+ [cytosol_0] + Hg2+ [extracellular_0]
   Genes: Ochrobactrum_A_rhizosphaerae_MAG_02__testmultiplegenomes.RAST.CDS.1641 or Ochrobactrum_A_rhizosphaerae_MAG_02__testmultiplegenomes.RAST.CDS.161

85. D-malate transport in via proton symport (rxn05603_c0)
   H+ [extracellular_0] + D-Malate [extracellular_0] ⇌ H+ [cytosol_0] + D-Malate [cytosol_0]
   Genes: Ochrobactrum_A_rhizosphaerae_MAG_02__testmultiplegenomes.RAST.CDS.2342

86. ATP phosphohydrolase polar amino acid importing (rxn05154_c0), EC 3.6.3.21, 3.A.1.3.-
   H2O [cytosol_0] + ATP [cytosol_0] + L-Arginine [extracellular_0] → ADP [cytosol_0] + Phosphate [cytosol_0] + L-Arginine [cytosol_0] + H+ [cytosol_0]
   Genes: Ochrobactrum_A_rhizosphaerae_MAG_02__testmultiplegenomes.RAST.CDS.2035

87. ARGt2 (rxn05303_c0)
   H+ [extracellular_0] + L-Arginine [extracellular_0] ⇌ H+ [cytosol_0] + L-Arginine [cytosol_0]
   Genes: unknown gene

88. cytochrome oxidase bd (menaquinol-8: 2 protons) (periplasm) (rxn08287_c0)
   0.5 O2 [cytosol_0] + 2 H+ [cytosol_0] + Menaquinol 8 [cytosol_0] → H2O [cytosol_0] + 2 H+ [extracellular_0] + Menaquinone 8 [cytosol_0]
   Genes: Ochrobactrum_A_rhizosphaerae_MAG_02__testmultiplegenomes.RAST.CDS.2315 or Ochrobactrum_A_rhizosphaerae_MAG_02__testmultiplegenomes.RAST.CDS.440 or Ochrobactrum_A_rhizosphaerae_MAG_02__testmultiplegenomes.RAST.CDS.2388 or Ochrobactrum_A_rhizosphaerae_MAG_02__testmultiplegenomes.RAST.CDS.2390 or Ochrobactrum_A_rhizosphaerae_MAG_02__testmultiplegenomes.RAST.CDS.2316 or Ochrobactrum_A_rhizosphaerae_MAG_02__testmultiplegenomes.RAST.CDS.3037 or Ochrobactrum_A_rhizosphaerae_MAG_02__testmultiplegenomes.RAST.CDS.2391 or Ochrobactrum_A_rhizosphaerae_MAG_02__testmultiplegenomes.RAST.CDS.2389 or Ochrobactrum_A_rhizosphaerae_MAG_02__testmultiplegenomes.RAST.CDS.3036

89. cytochrome-c oxidase (H+/e- = 2) (rxn10043_c0), EC 1.9.3.1
   0.5 O2 [cytosol_0] + 6 H+ [cytosol_0] + 2 Cytochrome c2+ [cytosol_0] → H2O [cytosol_0] + 4 H+ [extracellular_0] + 2 Cytochrome c3+ [cytosol_0]
   Genes: Ochrobactrum_A_rhizosphaerae_MAG_02__testmultiplegenomes.RAST.CDS.1510 and Ochrobactrum_A_rhizosphaerae_MAG_02__testmultiplegenomes.RAST.CDS.1509 and Ochrobactrum_A_rhizosphaerae_MAG_02__testmultiplegenomes.RAST.CDS.1505

90. thiosulfate transport via ABC system (rxn05176_c0), EC 3.6.3.25, 7.3.2.d
   H2O [cytosol_0] + ATP [cytosol_0] + H2S2O3 [extracellular_0] → ADP [cytosol_0] + Phosphate [cytosol_0] + H+ [cytosol_0] + H2S2O3 [cytosol_0]
   Genes: Ochrobactrum_A_rhizosphaerae_MAG_02__testmultiplegenomes.RAST.CDS.1302 or (Ochrobactrum_A_rhizosphaerae_MAG_02__testmultiplegenomes.RAST.CDS.1541 or Ochrobactrum_A_rhizosphaerae_MAG_02__testmultiplegenomes.RAST.CDS.1299)

91. maltohexaose transport via ABC system (periplasm) (rxn08869_c0)
   H2O [cytosol_0] + ATP [cytosol_0] + Maltohexaose [extracellular_0] → ADP [cytosol_0] + Phosphate [cytosol_0] + H+ [cytosol_0] + Maltohexaose [cytosol_0]
   Genes: Ochrobactrum_A_rhizosphaerae_MAG_02__testmultiplegenomes.RAST.CDS.1658

92. nonpolar amino acid transporting ATPase (rxn05179_c0), EC 3.6.3.22
   H2O [cytosol_0] + ATP [cytosol_0] + L-Isoleucine [extracellular_0] → ADP [cytosol_0] + Phosphate [cytosol_0] + H+ [cytosol_0] + L-Isoleucine [cytosol_0]
   Genes: Ochrobactrum_A_rhizosphaerae_MAG_02__testmultiplegenomes.RAST.CDS.952 or (Ochrobactrum_A_rhizosphaerae_MAG_02__testmultiplegenomes.RAST.CDS.951 or Ochrobactrum_A_rhizosphaerae_MAG_02__testmultiplegenomes.RAST.CDS.2163) or Ochrobactrum_A_rhizosphaerae_MAG_02__testmultiplegenomes.RAST.CDS.694 or (Ochrobactrum_A_rhizosphaerae_MAG_02__testmultiplegenomes.RAST.CDS.953 or Ochrobactrum_A_rhizosphaerae_MAG_02__testmultiplegenomes.RAST.CDS.2166) or (Ochrobactrum_A_rhizosphaerae_MAG_02__testmultiplegenomes.RAST.CDS.950 or Ochrobactrum_A_rhizosphaerae_MAG_02__testmultiplegenomes.RAST.CDS.2165)

93. Branched chain amino acid:H+ symporter (Isoleucine) (rxn05244_c0)
   L-Isoleucine [extracellular_0] + H+ [extracellular_0] ⇌ H+ [cytosol_0] + L-Isoleucine [cytosol_0]
   Genes: unknown gene

94. Biotin ABC transporter (rxn05223_c0)
   H2O [cytosol_0] + ATP [cytosol_0] + BIOT [extracellular_0] → ADP [cytosol_0] + Phosphate [cytosol_0] + H+ [cytosol_0] + BIOT [cytosol_0]
   Genes: (Ochrobactrum_A_rhizosphaerae_MAG_02__testmultiplegenomes.RAST.CDS.726 or Ochrobactrum_A_rhizosphaerae_MAG_02__testmultiplegenomes.RAST.CDS.1466 or Ochrobactrum_A_rhizosphaerae_MAG_02__testmultiplegenomes.RAST.CDS.1998) or Ochrobactrum_A_rhizosphaerae_MAG_02__testmultiplegenomes.RAST.CDS.1999 or Ochrobactrum_A_rhizosphaerae_MAG_02__testmultiplegenomes.RAST.CDS.2000

95. Biotin uptake (rxn09693_c0)
   BIOT [extracellular_0] + H+ [extracellular_0] ⇌ H+ [cytosol_0] + BIOT [cytosol_0]
   Genes: unknown gene

96. ABC type manganese permease complex (rxn05149_c0), EC 3.6.3.35, 3.A.1.15.-, 7.2.2.c
   H2O [cytosol_0] + ATP [cytosol_0] + Mn2+ [extracellular_0] → ADP [cytosol_0] + Phosphate [cytosol_0] + Mn2+ [cytosol_0] + H+ [cytosol_0]
   Genes: Ochrobactrum_A_rhizosphaerae_MAG_02__testmultiplegenomes.RAST.CDS.918 and Ochrobactrum_A_rhizosphaerae_MAG_02__testmultiplegenomes.RAST.CDS.916 and Ochrobactrum_A_rhizosphaerae_MAG_02__testmultiplegenomes.RAST.CDS.919 and Ochrobactrum_A_rhizosphaerae_MAG_02__testmultiplegenomes.RAST.CDS.917

97. Vitamin ABC transport (rxn05187_c0)
   H2O [cytosol_0] + ATP [cytosol_0] + Vitamin B12 [extracellular_0] → ADP [cytosol_0] + Phosphate [cytosol_0] + H+ [cytosol_0] + Vitamin B12 [cytosol_0]
   Genes: Ochrobactrum_A_rhizosphaerae_MAG_02__testmultiplegenomes.RAST.CDS.2950 or Ochrobactrum_A_rhizosphaerae_MAG_02__testmultiplegenomes.RAST.CDS.2951 or Ochrobactrum_A_rhizosphaerae_MAG_02__testmultiplegenomes.RAST.CDS.2952

98. Uracil permease (rxn05197_c0), EC 2.A.40.-.-
   H+ [extracellular_0] + Uracil [extracellular_0] ⇌ H+ [cytosol_0] + Uracil [cytosol_0]
   Genes: Ochrobactrum_A_rhizosphaerae_MAG_02__testmultiplegenomes.RAST.CDS.433 or Ochrobactrum_A_rhizosphaerae_MAG_02__testmultiplegenomes.RAST.CDS.189

99. ATP phosphohydrolase polar amino acid importing (rxn05155_c0), EC 3.6.3.21, 7.4.2.1
   H2O [cytosol_0] + ATP [cytosol_0] + L-Glutamine [extracellular_0] → ADP [cytosol_0] + Phosphate [cytosol_0] + L-Glutamine [cytosol_0] + H+ [cytosol_0]
   Genes: Ochrobactrum_A_rhizosphaerae_MAG_02__testmultiplegenomes.RAST.CDS.1088

100. L-glutamine reversible transport via proton symport (rxn09678_c0)
   L-Glutamine [extracellular_0] + H+ [extracellular_0] ⇌ H+ [cytosol_0] + L-Glutamine [cytosol_0]
   Genes: unknown gene

101. nonpolar amino acid transporting ATPase (rxn05168_c0), EC 3.6.3.22
   H2O [cytosol_0] + ATP [cytosol_0] + L-Valine [extracellular_0] → ADP [cytosol_0] + Phosphate [cytosol_0] + H+ [cytosol_0] + L-Valine [cytosol_0]
   Genes: Ochrobactrum_A_rhizosphaerae_MAG_02__testmultiplegenomes.RAST.CDS.952 or (Ochrobactrum_A_rhizosphaerae_MAG_02__testmultiplegenomes.RAST.CDS.951 or Ochrobactrum_A_rhizosphaerae_MAG_02__testmultiplegenomes.RAST.CDS.2163) or Ochrobactrum_A_rhizosphaerae_MAG_02__testmultiplegenomes.RAST.CDS.694 or (Ochrobactrum_A_rhizosphaerae_MAG_02__testmultiplegenomes.RAST.CDS.953 or Ochrobactrum_A_rhizosphaerae_MAG_02__testmultiplegenomes.RAST.CDS.2166) or (Ochrobactrum_A_rhizosphaerae_MAG_02__testmultiplegenomes.RAST.CDS.950 or Ochrobactrum_A_rhizosphaerae_MAG_02__testmultiplegenomes.RAST.CDS.2165)

102. L-valine transport in via proton symport (rxn05669_c0)
   H+ [extracellular_0] + L-Valine [extracellular_0] ⇌ L-Valine [cytosol_0] + H+ [cytosol_0]
   Genes: unknown gene

103. Methanol diffusion (rxn10570_c0)
   Methanol [extracellular_0] ⇌ Methanol [cytosol_0]
   Genes: unknown gene

104. Potassium uptake (rxn05206_c0), EC 1.A.1.-.-
   K+ [cytosol_0] → K+ [extracellular_0]
   Genes: Ochrobactrum_A_rhizosphaerae_MAG_02__testmultiplegenomes.RAST.CDS.1549

105. thymine transport in/out via proton symport (rxn05659_c0)
   H+ [extracellular_0] + Thymine [extracellular_0] ⇌ H+ [cytosol_0] + Thymine [cytosol_0]
   Genes: Ochrobactrum_A_rhizosphaerae_MAG_02__testmultiplegenomes.RAST.CDS.189

106. thiamine transport via ABC system (rxn05177_c0), EC 7.6.2.p
   H2O [cytosol_0] + ATP [cytosol_0] + Thiamin [extracellular_0] → ADP [cytosol_0] + Phosphate [cytosol_0] + H+ [cytosol_0] + Thiamin [cytosol_0]
   Genes: Ochrobactrum_A_rhizosphaerae_MAG_02__testmultiplegenomes.RAST.CDS.767 and Ochrobactrum_A_rhizosphaerae_MAG_02__testmultiplegenomes.RAST.CDS.768 and Ochrobactrum_A_rhizosphaerae_MAG_02__testmultiplegenomes.RAST.CDS.766

107. Reduced glutathione via ABC system (periplasm) (rxn08676_c0), EC 7.4.2.i
   H2O [cytosol_0] + ATP [cytosol_0] + GSH [extracellular_0] → ADP [cytosol_0] + Phosphate [cytosol_0] + GSH [cytosol_0] + H+ [cytosol_0]
   Genes: Ochrobactrum_A_rhizosphaerae_MAG_02__testmultiplegenomes.RAST.CDS.541 or Ochrobactrum_A_rhizosphaerae_MAG_02__testmultiplegenomes.RAST.CDS.542 or Ochrobactrum_A_rhizosphaerae_MAG_02__testmultiplegenomes.RAST.CDS.540

108. Adenosylcobalamin transport via ABC system (periplasm) (rxn08070_c0), EC 3.6.3.33
   H2O [cytosol_0] + ATP [cytosol_0] + Calomide [extracellular_0] → ADP [cytosol_0] + Phosphate [cytosol_0] + H+ [cytosol_0] + Calomide [cytosol_0]
   Genes: Ochrobactrum_A_rhizosphaerae_MAG_02__testmultiplegenomes.RAST.CDS.2951 or Ochrobactrum_A_rhizosphaerae_MAG_02__testmultiplegenomes.RAST.CDS.2950 or Ochrobactrum_A_rhizosphaerae_MAG_02__testmultiplegenomes.RAST.CDS.2952

109. D-alanyl-D-alanine (DalaDala) transport via ABC system (periplasm) (rxn08098_c0), EC 3.6.3.23
   H2O [cytosol_0] + ATP [cytosol_0] + Ala-Ala [extracellular_0] → ADP [cytosol_0] + Phosphate [cytosol_0] + H+ [cytosol_0] + Ala-Ala [cytosol_0]
   Genes: (Ochrobactrum_A_rhizosphaerae_MAG_02__testmultiplegenomes.RAST.CDS.1033 or Ochrobactrum_A_rhizosphaerae_MAG_02__testmultiplegenomes.RAST.CDS.418) or Ochrobactrum_A_rhizosphaerae_MAG_02__testmultiplegenomes.RAST.CDS.416 or (Ochrobactrum_A_rhizosphaerae_MAG_02__testmultiplegenomes.RAST.CDS.2037 or Ochrobactrum_A_rhizosphaerae_MAG_02__testmultiplegenomes.RAST.CDS.2328 or Ochrobactrum_A_rhizosphaerae_MAG_02__testmultiplegenomes.RAST.CDS.2003 or Ochrobactrum_A_rhizosphaerae_MAG_02__testmultiplegenomes.RAST.CDS.420) or (Ochrobactrum_A_rhizosphaerae_MAG_02__testmultiplegenomes.RAST.CDS.419 or Ochrobactrum_A_rhizosphaerae_MAG_02__testmultiplegenomes.RAST.CDS.1034) or (Ochrobactrum_A_rhizosphaerae_MAG_02__testmultiplegenomes.RAST.CDS.417 or Ochrobactrum_A_rhizosphaerae_MAG_02__testmultiplegenomes.RAST.CDS.1029) or Ochrobactrum_A_rhizosphaerae_MAG_02__testmultiplegenomes.RAST.CDS.1821

110. enterochelin transport (secretion) (rxn08508_c0)
   H+ [extracellular_0] + Enterobactin [cytosol_0] ⇌ H+ [cytosol_0] + Enterobactin [extracellular_0]
   Genes: Ochrobactrum_A_rhizosphaerae_MAG_02__testmultiplegenomes.RAST.CDS.958

111. L-cysteine reversible transport via proton symport (rxn09690_c0)
   H+ [extracellular_0] + L-Cysteine [extracellular_0] ⇌ L-Cysteine [cytosol_0] + H+ [cytosol_0]
   Genes: unknown gene

112. S adenosylmethionine permease SAM3 (rxn09696_c0)
   H+ [extracellular_0] + S-Adenosyl-L-methionine [extracellular_0] ⇌ S-Adenosyl-L-methionine [cytosol_0] + H+ [cytosol_0]
   Genes: unknown gene

113. riboflavin transport in via proton symport (rxn05645_c0)
   H+ [extracellular_0] + Riboflavin [extracellular_0] ⇌ H+ [cytosol_0] + Riboflavin [cytosol_0]
   Genes: unknown gene

114. PHEt6 (rxn05306_c0), EC 2.A.3.1.-
   L-Phenylalanine [extracellular_0] + H+ [extracellular_0] ⇌ H+ [cytosol_0] + L-Phenylalanine [cytosol_0]
   Genes: unknown gene

115. folate transport via proton simport (rxn05255_c0)
   H+ [extracellular_0] + Folate [extracellular_0] ⇌ H+ [cytosol_0] + Folate [cytosol_0]
   Genes: unknown gene

116. Pyridoxal transport (rxn12666_c0)
   Pyridoxal [extracellular_0] ⇌ Pyridoxal [cytosol_0]
   Genes: unknown gene

117. Pantothenate reversible transport via proton symport (rxn05308_c0)
   H+ [extracellular_0] + PAN [extracellular_0] ⇌ PAN [cytosol_0] + H+ [cytosol_0]
   Genes: unknown gene

118. THRt2 (rxn05300_c0)
   L-Threonine [extracellular_0] + H+ [extracellular_0] ⇌ H+ [cytosol_0] + L-Threonine [cytosol_0]
   Genes: unknown gene

119. L-alanine transport in via proton symport (rxn05496_c0)
   L-Alanine [extracellular_0] + H+ [extracellular_0] ⇌ H+ [cytosol_0] + L-Alanine [cytosol_0]
   Genes: unknown gene

120. L-tryptophan transport in via proton symport (rxn05663_c0), EC 2.A.3.1.-
   L-Tryptophan [extracellular_0] + H+ [extracellular_0] ⇌ H+ [cytosol_0] + L-Tryptophan [cytosol_0]
   Genes: unknown gene

121. TYRt6 (rxn05301_c0), EC 2.A.3.1.-
   H+ [extracellular_0] + L-Tyrosine [extracellular_0] ⇌ L-Tyrosine [cytosol_0] + H+ [cytosol_0]
   Genes: unknown gene

122. Nicotinate transport Plasma membrane (rxn05310_c0)
   Niacin [extracellular_0] ⇌ Niacin [cytosol_0]
   Genes: unknown gene

123. calcium transport in/out via proton antiporter (rxn05514_c0), EC 2.A.19.-.-
   H+ [cytosol_0] + Ca2+ [extracellular_0] → Ca2+ [cytosol_0] + H+ [extracellular_0]
   Genes: unknown gene

124. NADP transporter (rxn13360_c0)
   NADP [extracellular_0] → NADP [cytosol_0]
   Genes: unknown gene

125. GMP transport via proton symport (rxn05471_c0)
   GMP [extracellular_0] + H+ [extracellular_0] → H+ [cytosol_0] + GMP [cytosol_0]
   Genes: unknown gene

126. 1,2 diacylglycerol transport via flipping (periplasm to cytoplasm, n-C18:0) (rxn07917_c0)
   1,2-Diacyl-sn-glycerol dioctadecanoyl [extracellular_0] → 1,2-Diacyl-sn-glycerol dioctadecanoyl [cytosol_0]
   Genes: unknown gene

127. Copper transporting ATPase (rxn05528_c0), EC 3.6.3.-, 3.6.3.4, 3.A.3.-.-
   H2O [cytosol_0] + ATP [cytosol_0] + Cu2+ [cytosol_0] → ADP [cytosol_0] + Phosphate [cytosol_0] + Cu2+ [extracellular_0] + H+ [cytosol_0]
   Genes: Ochrobactrum_A_rhizosphaerae_MAG_02__testmultiplegenomes.RAST.CDS.864 or Ochrobactrum_A_rhizosphaerae_MAG_02__testmultiplegenomes.RAST.CDS.1641 or Ochrobactrum_A_rhizosphaerae_MAG_02__testmultiplegenomes.RAST.CDS.161

128. Copper transport via ABC system (rxn10481_c0)
   H2O [cytosol_0] + ATP [cytosol_0] + Cu2+ [extracellular_0] → ADP [cytosol_0] + Phosphate [cytosol_0] + Cu2+ [cytosol_0] + H+ [cytosol_0]
   Genes: Ochrobactrum_A_rhizosphaerae_MAG_02__testmultiplegenomes.RAST.CDS.161 or Ochrobactrum_A_rhizosphaerae_MAG_02__testmultiplegenomes.RAST.CDS.1641 or Ochrobactrum_A_rhizosphaerae_MAG_02__testmultiplegenomes.RAST.CDS.864

129. spermidine transport via ABC system (rxn05175_c0), EC 3.6.3.31
   H2O [cytosol_0] + ATP [cytosol_0] + Spermidine [extracellular_0] → ADP [cytosol_0] + Phosphate [cytosol_0] + H+ [cytosol_0] + Spermidine [cytosol_0]
   Genes: ((Ochrobactrum_A_rhizosphaerae_MAG_02__testmultiplegenomes.RAST.CDS.1048 or Ochrobactrum_A_rhizosphaerae_MAG_02__testmultiplegenomes.RAST.CDS.1105) and (Ochrobactrum_A_rhizosphaerae_MAG_02__testmultiplegenomes.RAST.CDS.413 or Ochrobactrum_A_rhizosphaerae_MAG_02__testmultiplegenomes.RAST.CDS.1357) and Ochrobactrum_A_rhizosphaerae_MAG_02__testmultiplegenomes.RAST.CDS.412 and Ochrobactrum_A_rhizosphaerae_MAG_02__testmultiplegenomes.RAST.CDS.1043 and Ochrobactrum_A_rhizosphaerae_MAG_02__testmultiplegenomes.RAST.CDS.411) or Ochrobactrum_A_rhizosphaerae_MAG_02__testmultiplegenomes.RAST.CDS.2147 or Ochrobactrum_A_rhizosphaerae_MAG_02__testmultiplegenomes.RAST.CDS.2146 or Ochrobactrum_A_rhizosphaerae_MAG_02__testmultiplegenomes.RAST.CDS.2149 or Ochrobactrum_A_rhizosphaerae_MAG_02__testmultiplegenomes.RAST.CDS.2148

130. spermidine transport in via proton antiport (rxn05652_c0)
   H+ [extracellular_0] + Spermidine [cytosol_0] ⇌ Spermidine [extracellular_0] + H+ [cytosol_0]
   Genes: unknown gene

131. ATP phosphohydrolase polar amino acid importing (rxn05151_c0), EC 3.6.3.21
   H2O [cytosol_0] + ATP [cytosol_0] + L-Lysine [extracellular_0] → ADP [cytosol_0] + Phosphate [cytosol_0] + L-Lysine [cytosol_0] + H+ [cytosol_0]
   Genes: (Ochrobactrum_A_rhizosphaerae_MAG_02__testmultiplegenomes.RAST.CDS.3354 or Ochrobactrum_A_rhizosphaerae_MAG_02__testmultiplegenomes.RAST.CDS.2033) or Ochrobactrum_A_rhizosphaerae_MAG_02__testmultiplegenomes.RAST.CDS.3356 or Ochrobactrum_A_rhizosphaerae_MAG_02__testmultiplegenomes.RAST.CDS.3355

132. L lysine transport out via proton antiport reversible (rxn05305_c0)
   L-Lysine [cytosol_0] + H+ [extracellular_0] ⇌ L-Lysine [extracellular_0] + H+ [cytosol_0]
   Genes: Ochrobactrum_A_rhizosphaerae_MAG_02__testmultiplegenomes.RAST.CDS.424 or Ochrobactrum_A_rhizosphaerae_MAG_02__testmultiplegenomes.RAST.CDS.399 or Ochrobactrum_A_rhizosphaerae_MAG_02__testmultiplegenomes.RAST.CDS.3187 or Ochrobactrum_A_rhizosphaerae_MAG_02__testmultiplegenomes.RAST.CDS.658

133. Mg2 plus importing ATPase (rxn08924_c0), EC 3.6.3.2, 7.2.2.m
   H2O [cytosol_0] + ATP [cytosol_0] + Mg [extracellular_0] → ADP [cytosol_0] + Phosphate [cytosol_0] + H+ [cytosol_0] + Mg [cytosol_0]
   Genes: unknown gene

134. magnesium transport in/out via permease (no H+) (rxn05616_c0), EC 1.A.35.-.-
   Mg [cytosol_0] ⇌ Mg [extracellular_0]
   Genes: Ochrobactrum_A_rhizosphaerae_MAG_02__testmultiplegenomes.RAST.CDS.1455

135. L-proline transport via diffusion (extracellular to periplasm) (rxn09193_c0)
   L-Proline [cytosol_0] ⇌ L-Proline [extracellular_0]
   Genes: Ochrobactrum_A_rhizosphaerae_MAG_02__testmultiplegenomes.RAST.CDS.3341 or Ochrobactrum_A_rhizosphaerae_MAG_02__testmultiplegenomes.RAST.CDS.1256

136. nonpolar amino acid transporting ATPase (rxn05165_c0), EC 3.6.3.22
   H2O [cytosol_0] + ATP [cytosol_0] + L-Proline [extracellular_0] → ADP [cytosol_0] + Phosphate [cytosol_0] + H+ [cytosol_0] + L-Proline [cytosol_0]
   Genes: Ochrobactrum_A_rhizosphaerae_MAG_02__testmultiplegenomes.RAST.CDS.2862 or Ochrobactrum_A_rhizosphaerae_MAG_02__testmultiplegenomes.RAST.CDS.2863 or Ochrobactrum_A_rhizosphaerae_MAG_02__testmultiplegenomes.RAST.CDS.2864

137. L-proline transport in via proton symport (rxn05638_c0)
   H+ [extracellular_0] + L-Proline [extracellular_0] → H+ [cytosol_0] + L-Proline [cytosol_0]
   Genes: Ochrobactrum_A_rhizosphaerae_MAG_02__testmultiplegenomes.RAST.CDS.3341 or Ochrobactrum_A_rhizosphaerae_MAG_02__testmultiplegenomes.RAST.CDS.1256

138. Cobalt-ABC transport (rxn05166_c0)
   H2O [cytosol_0] + ATP [cytosol_0] + Co2+ [extracellular_0] → ADP [cytosol_0] + Phosphate [cytosol_0] + H+ [cytosol_0] + Co2+ [cytosol_0]
   Genes: Ochrobactrum_A_rhizosphaerae_MAG_02__testmultiplegenomes.RAST.CDS.2836 or Ochrobactrum_A_rhizosphaerae_MAG_02__testmultiplegenomes.RAST.CDS.2837 or Ochrobactrum_A_rhizosphaerae_MAG_02__testmultiplegenomes.RAST.CDS.2835

139. cobalt (Co+2) transport via diffusion (extracellular to periplasm) (rxn08241_c0)
   Co2+ [cytosol_0] ⇌ Co2+ [extracellular_0]
   Genes: Ochrobactrum_A_rhizosphaerae_MAG_02__testmultiplegenomes.RAST.CDS.1455